Teichoic acid biosynthesis - Bacillus subtilis subsp. natto BEST195
KEGG pathway bso00552
Organism: Bacillus subtilis subsp. natto BEST195 (Prokaryotes > Bacteria > Bacilli > Bacillus)
The steps and any description are KEGG's general ones. This genome's genes are matched to them by orthology.
Class: Metabolism > Glycan biosynthesis and metabolism

Teichoic acids (TAs) are a class of cell surface glycopolymers found in the cell wall of Gram-positive bacteria. They are anionic polymers consisting of glycerol phosphate (GroP) or ribitol phosphate (RboP) repeat units linked by phosphodiester bonds. There are two types of teichoic acids: wall teichoic acid (WTA), which is attached to peptidoglycan by a disaccharide linkage unit, and lipoteichoic acid (LTA), which is attached to the plasma membrane by the Glc-DAG anchor. The repat units of both WTA and LTA may further be modified by glycosyl residues and/or D-alanine esters, generating structural variations.

Reactions
* di-trans,poly-cis-Undecaprenyl diphosphate => di-trans,poly-cis-Undecaprenyl phosphate. di-trans,poly-cis-Undecaprenyl diphosphate + H2O <=> di-trans,poly-cis-Undecaprenyl phosphate + Orthophosphate (R05627, EC 3.6.1.27). Catalysed by undecaprenyl-diphosphatase: uppP (BSNT_09567); undecaprenyl-diphosphatase: ywoA (BSNT_10302).
* UDP-N-acetyl-D-glucosamine + di-trans,poly-cis-Undecaprenyl phosphate => beta-GlcNAc-P-undecaprenol. UDP-N-acetyl-D-glucosamine + di-trans,poly-cis-Undecaprenyl phosphate <=> UDP + beta-GlcNAc-P-undecaprenol (R12808). Catalysed by lipoteichoic acid polyisoprenyl-phosphate beta-N-acetylglucosaminyltransferase: csbB (BSNT_07245).
* beta-GlcNAc-P-undecaprenol + Polyglycerolphosphate lipoteichoic acid => (DAG)1 (Glc)2 (GlcNAc)1 (Gro)2 (*)1 (P)2. n beta-GlcNAc-P-undecaprenol + Polyglycerolphosphate lipoteichoic acid <=> n di-trans,poly-cis-Undecaprenyl phosphate + G13185 (R12811). Catalysed by lipoteichoic acid glycosylation protein: yfhO (BSNT_07246).
* D-Alanine + (DAG)1 (Glc)2 (GlcNAc)1 (Gro)2 (*)1 (P)2 => (Ala)1 (DAG)1 (Glc)2 (GlcNAc)1 (Gro)2 (*)1 (P)2. ATP + D-Alanine + G13185 <=> AMP + Diphosphate + G13186 (R12812, EC 6.1.1.13). Catalysed by D-alanine--poly(phosphoribitol) ligase subunit 1: dltA (BSNT_10517); membrane protein involved in D-alanine export: dltB (BSNT_10518); D-alanine transfer protein: dltD (BSNT_10520); D-alanine--poly(phosphoribitol) ligase subunit 2: dltC (BSNT_10519).
* D-Alanine + (DAG)1 (Gal)2 (Glc)1 (Gro)2 (*)1 (P)2 => (Ala)1 (DAG)1 (Gal)2 (Glc)1 (Gro)2 (*)1 (P)2. ATP + D-Alanine + G13192 <=> AMP + Diphosphate + G13193 (R12904, EC 6.1.1.13). Catalysed by D-alanine--poly(phosphoribitol) ligase subunit 1: dltA; membrane protein involved in D-alanine export: dltB; D-alanine transfer protein: dltD; D-alanine--poly(phosphoribitol) ligase subunit 2: dltC.
* UDP-N-acetyl-D-glucosamine + di-trans,poly-cis-Undecaprenyl phosphate => N-Acetyl-alpha-D-glucosaminyl-diphospho-ditrans,octacis-undecaprenol. UDP-N-acetyl-D-glucosamine + di-trans,poly-cis-Undecaprenyl phosphate <=> N-Acetyl-alpha-D-glucosaminyl-diphospho-ditrans,octacis-undecaprenol + UMP (R12859, EC 2.7.8.33). Catalysed by UDP-GlcNAc:undecaprenyl-phosphate/decaprenyl-phosphate GlcNAc-1-phosphate transferase: tagO (BSNT_10187).
* N-Acetyl-alpha-D-glucosaminyl-diphospho-ditrans,octacis-undecaprenol + UDP-N-acetyl-D-mannosamine => N-Acetyl-beta-D-mannosaminyl-(1->4)-N-acetyl-alpha-D-glucosaminyl-diphospho-ditrans,octacis-undecaprenol. UDP-N-acetyl-D-mannosamine + N-Acetyl-alpha-D-glucosaminyl-diphospho-ditrans,octacis-undecaprenol <=> N-Acetyl-beta-D-mannosaminyl-(1->4)-N-acetyl-alpha-D-glucosaminyl-diphospho-ditrans,octacis-undecaprenol + UDP (R06129, EC 2.4.1.187). Catalysed by N-acetylglucosaminyldiphosphoundecaprenol N-acetyl-beta-D-mannosaminyltransferase: tagA (BSNT_10219).
* N-Acetyl-beta-D-mannosaminyl-(1->4)-N-acetyl-alpha-D-glucosaminyl-diphospho-ditrans,octacis-undecaprenol + CDP-glycerol => 4-O-[(2R)-1-Glycerophospho]-N-acetyl-beta-D-mannosaminyl-(1->4)-N-acetyl-alpha-D-glucosaminyl-diphospho-ditrans,octacis-undecaprenol. CDP-glycerol + N-Acetyl-beta-D-mannosaminyl-(1->4)-N-acetyl-alpha-D-glucosaminyl-diphospho-ditrans,octacis-undecaprenol <=> CMP + 4-O-[(2R)-1-Glycerophospho]-N-acetyl-beta-D-mannosaminyl-(1->4)-N-acetyl-alpha-D-glucosaminyl-diphospho-ditrans,octacis-undecaprenol (R12860, EC 2.7.8.44). Catalysed by teichoic acid glycerol-phosphate primase: tagB (BSNT_10220).
* CDP-glycerol + 4-O-[(2R)-1-Glycerophospho]-N-acetyl-beta-D-mannosaminyl-(1->4)-N-acetyl-alpha-D-glucosaminyl-diphospho-ditrans,octacis-undecaprenol => PolyGroP-WTA. n CDP-glycerol + 4-O-[(2R)-1-Glycerophospho]-N-acetyl-beta-D-mannosaminyl-(1->4)-N-acetyl-alpha-D-glucosaminyl-diphospho-ditrans,octacis-undecaprenol <=> n CMP + PolyGroP-WTA (R12861, EC 2.7.8.12). Catalysed by CDP-glycerol glycerophosphotransferase: BSNT_10216, tagF (BSNT_10217).
* D-Alanine + alpha-Glycosylated WTA => (Ala)1 (Glc)1 (GlcNAc)1 (Gro)2 (ManNAc)1 (*)1 (P)2 (PP-Und)1. ATP + D-Alanine + alpha-Glycosylated WTA <=> AMP + Diphosphate + G13180 (R12863, EC 6.1.1.13). Catalysed by D-alanine--poly(phosphoribitol) ligase subunit 1: dltA; membrane protein involved in D-alanine export: dltB; D-alanine transfer protein: dltD; D-alanine--poly(phosphoribitol) ligase subunit 2: dltC.
* D-Alanine + beta-Glycosylated WTA => (Ala)1 (Glc)1 (GlcNAc)1 (Gro)1 (ManNAc)1 (Rib-ol)2 (*)1 (P)3 (PP-Und)1. ATP + D-Alanine + beta-Glycosylated WTA <=> AMP + Diphosphate + G13171 (R12867, EC 6.1.1.13). Catalysed by D-alanine--poly(phosphoribitol) ligase subunit 1: dltA; membrane protein involved in D-alanine export: dltB; D-alanine transfer protein: dltD; D-alanine--poly(phosphoribitol) ligase subunit 2: dltC.
* D-Alanine + alpha-O-GlcNAcylated WTA => (Ala)1 (GlcNAc)2 (Gro)2 (ManNAc)1 (Rib-ol)1 (*)1 (P)3 (PP-Und)1. ATP + D-Alanine + alpha-O-GlcNAcylated WTA <=> AMP + Diphosphate + G13175 (R12871, EC 6.1.1.13). Catalysed by D-alanine--poly(phosphoribitol) ligase subunit 1: dltA; membrane protein involved in D-alanine export: dltB; D-alanine transfer protein: dltD; D-alanine--poly(phosphoribitol) ligase subunit 2: dltC.
* D-Alanine + beta-O-GlcNAcylated WTA => (Ala)1 (GlcNAc)2 (Gro)2 (ManNAc)1 (Rib-ol)1 (*)1 (P)3 (PP-Und)1. ATP + D-Alanine + beta-O-GlcNAcylated WTA <=> AMP + Diphosphate + G13177 (R12873, EC 6.1.1.13). Catalysed by D-alanine--poly(phosphoribitol) ligase subunit 1: dltA; membrane protein involved in D-alanine export: dltB; D-alanine transfer protein: dltD; D-alanine--poly(phosphoribitol) ligase subunit 2: dltC.
* D-Alanine + (GlcNAc)2 (Gro)2 (ManNAc)1 (Rib-ol)1 (*)1 (P)3 (PP-Und)1 => (Ala)1 (GlcNAc)2 (Gro)2 (ManNAc)1 (Rib-ol)1 (*)1 (P)3 (PP-Und)1. ATP + D-Alanine + G13178 <=> AMP + Diphosphate + G13179 (R12875, EC 6.1.1.13). Catalysed by D-alanine--poly(phosphoribitol) ligase subunit 1: dltA; membrane protein involved in D-alanine export: dltB; D-alanine transfer protein: dltD; D-alanine--poly(phosphoribitol) ligase subunit 2: dltC.
* UDP-D-glucose + 1,2-Diacyl-sn-glycerol => beta-Glc-DAG. UDP-D-glucose + 1,2-Diacyl-sn-glycerol <=> UDP + beta-Glc-DAG (R12898, EC 2.4.1.315). Catalysed by processive 1,2-diacylglycerol beta-glucosyltransferase: ugtP (BSNT_08581).
* UDP-D-glucose + beta-Glc-DAG => Glc2-DAG. UDP-D-glucose + beta-Glc-DAG <=> UDP + Glc2-DAG (R12899, EC 2.4.1.315). Catalysed by processive 1,2-diacylglycerol beta-glucosyltransferase: ugtP.
* Phosphatidylglycerol + Glc2-DAG => GroP-Glc2DAG. Phosphatidylglycerol + Glc2-DAG <=> 1,2-Diacyl-sn-glycerol + GroP-Glc2DAG (R12900, EC 2.7.8.20). Catalysed by lipoteichoic acid synthase: yfnI (BSNT_07113), yflE (BSNT_07149), yqgS (BSNT_08926), yvgJ (BSNT_09852).
* Phosphatidylglycerol + GroP-Glc2DAG => Polyglycerolphosphate lipoteichoic acid. n Phosphatidylglycerol + GroP-Glc2DAG <=> n 1,2-Diacyl-sn-glycerol + Polyglycerolphosphate lipoteichoic acid (R12901). Catalysed by lipoteichoic acid synthase: yfnI, yflE, yqgS, yvgJ.
* Phosphatidylglycerol + GroP-Gal-Glc-DAG => Polyglycerolphosphate lipoteichoic acid. n Phosphatidylglycerol + GroP-Gal-Glc-DAG <=> n 1,2-Diacyl-sn-glycerol + Polyglycerolphosphate lipoteichoic acid (R12813). Catalysed by lipoteichoic acid synthase: yfnI, yflE, yqgS, yvgJ.

Other genes on the map
* yvhJ (BSNT_10180): cell envelope-like transcriptional attenuator [K01005; EC 2.7.8.-]
* ywtF (BSNT_10228): hypothetical protein [K01005; EC 2.7.8.-]
